One subsystem of Achromobacter xylosoxidans GCA_036035015.1 (cristalzucsd/Achromobacter_xylosoxidans), a genome-scale metabolic model of Achromobacter xylosoxidans: 6 reactions.
The model file names no subsystems; reactions are grouped by the subsystem or pathway that their identifiers have in BiGG, VMH, KEGG or MetaCyc, so a group may be only a fragment of its pathway.

Boundary reactions, cytoplasm, leaves the system: S-Adenosyl-4-methylthio-2-oxobutanoate; 5'-deoxyribose; Oxamate; Aminoacetaldehyde; P-Cresol; (2R,4S)-2-methyl-2,3,3,4-tetrahydroxytetrahydrofuran.

Subsystem: Intracellular demand